Pathway: Metabolic pathways - Niveibacterium microcysteis (part 3 of 8)
KEGG pathway niv01100
Organism: Niveibacterium microcysteis (Prokaryotes > Bacteria > Betaproteobacteria > Niveibacterium)
Genes are placed on KEGG's reference pathway by orthology. The organism may not use every step.

[Shikimate pathway, phosphoenolpyruvate + erythrose-4P => chorismate (module M00022, complete in this genome)]
4. 3-Dehydroshikimate <=> Shikimate. Shikimate + NADP+ <=> 3-Dehydroshikimate + NADPH + H+ (R02413, EC 1.1.1.25). Catalysed by shikimate dehydrogenase: aroE (JY500_19805).
5. Shikimate <=> Shikimate 3-phosphate. ATP + Shikimate <=> ADP + Shikimate 3-phosphate (R02412, EC 2.7.1.71). Catalysed by shikimate kinase: JY500_20295.
6. Shikimate 3-phosphate <=> 5-O-(1-Carboxyvinyl)-3-phosphoshikimate. Phosphoenolpyruvate + Shikimate 3-phosphate <=> Orthophosphate + 5-O-(1-Carboxyvinyl)-3-phosphoshikimate (R03460, EC 2.5.1.19). Catalysed by 3-phosphoshikimate 1-carboxyvinyltransferase: aroA (JY500_08120).
7. 5-O-(1-Carboxyvinyl)-3-phosphoshikimate <=> Chorismate. 5-O-(1-Carboxyvinyl)-3-phosphoshikimate <=> Chorismate + Orthophosphate (R01714, EC 4.2.3.5). Catalysed by chorismate synthase: aroC (JY500_13005).

[UDP-MurNAc biosynthesis, Fru-6P => UDP-MurNAc (module M00995, complete in this genome)]
1. D-Fructose 6-phosphate <=> D-Glucosamine 6-phosphate. L-Glutamine + D-Fructose 6-phosphate <=> L-Glutamate + D-Glucosamine 6-phosphate (R00768, EC 2.6.1.16). Catalysed by glutamine---fructose-6-phosphate transaminase (isomerizing): glmS (JY500_19735).
2. D-Glucosamine 6-phosphate <=> alpha-D-Glucosamine 1-phosphate. alpha-D-Glucosamine 1-phosphate <=> D-Glucosamine 6-phosphate (R02060, EC 5.4.2.10). Catalysed by phosphoglucosamine mutase: glmM (JY500_12745).
3. alpha-D-Glucosamine 1-phosphate <=> N-Acetyl-alpha-D-glucosamine 1-phosphate. Acetyl-CoA + alpha-D-Glucosamine 1-phosphate <=> CoA + N-Acetyl-alpha-D-glucosamine 1-phosphate (R05332, EC 2.3.1.157). Catalysed by bifunctional UDP-N-acetylglucosamine pyrophosphorylase / glucosamine-1-phosphate N-acetyltransferase: glmU (JY500_19755).
4. N-Acetyl-alpha-D-glucosamine 1-phosphate <=> UDP-N-acetyl-alpha-D-glucosamine. UTP + N-Acetyl-alpha-D-glucosamine 1-phosphate <=> Diphosphate + UDP-N-acetyl-alpha-D-glucosamine (R00416, EC 2.7.7.23). Catalysed by bifunctional UDP-N-acetylglucosamine pyrophosphorylase / glucosamine-1-phosphate N-acetyltransferase: glmU.
5. UDP-N-acetyl-alpha-D-glucosamine <=> UDP-N-acetyl-3-(1-carboxyvinyl)-D-glucosamine. Phosphoenolpyruvate + UDP-N-acetyl-alpha-D-glucosamine <=> UDP-N-acetyl-3-(1-carboxyvinyl)-D-glucosamine + Orthophosphate (R00660, EC 2.5.1.7). Catalysed by UDP-N-acetylglucosamine 1-carboxyvinyltransferase: murA (JY500_04575).
6. UDP-N-acetyl-3-(1-carboxyvinyl)-D-glucosamine <=> UDP-N-acetylmuramate. UDP-N-acetylmuramate + NAD+ <=> UDP-N-acetyl-3-(1-carboxyvinyl)-D-glucosamine + NADH + H+ (R03191, EC 1.3.1.98). Catalysed by UDP-N-acetylmuramate dehydrogenase: murB (JY500_13840). Alternatively: UDP-N-acetylmuramate + NADP+ <=> UDP-N-acetyl-3-(1-carboxyvinyl)-D-glucosamine + NADPH + H+ (R03192, EC 1.3.1.98). Catalysed by UDP-N-acetylmuramate dehydrogenase: murB.

[Tryptophan biosynthesis, chorismate => tryptophan (module M00023, complete in this genome)]
1. Chorismate <=> Anthranilate. Chorismate + Ammonia <=> Anthranilate + Pyruvate + H2O (R00985, EC 4.1.3.27). Catalysed by anthranilate synthase component I: JY500_16635; anthranilate synthase component II: JY500_16630. Alternatively: Chorismate + L-Glutamine <=> Anthranilate + Pyruvate + L-Glutamate (R00986, EC 4.1.3.27). Catalysed by anthranilate synthase component I: JY500_16635; anthranilate synthase component II: JY500_16630.
2. Anthranilate <=> N-(5-Phospho-D-ribosyl)anthranilate. N-(5-Phospho-D-ribosyl)anthranilate + Diphosphate <=> Anthranilate + 5-Phospho-alpha-D-ribose 1-diphosphate (R01073, EC 2.4.2.18). Catalysed by anthranilate phosphoribosyltransferase: trpD (JY500_16625).
3. N-(5-Phospho-D-ribosyl)anthranilate <=> 1-(2-Carboxyphenylamino)-1-deoxy-D-ribulose 5-phosphate (R03509, EC 5.3.1.24). Catalysed by phosphoribosylanthranilate isomerase: JY500_12955.
4. 1-(2-Carboxyphenylamino)-1-deoxy-D-ribulose 5-phosphate <=> Indoleglycerol phosphate. 1-(2-Carboxyphenylamino)-1-deoxy-D-ribulose 5-phosphate <=> Indoleglycerol phosphate + CO2 + H2O (R03508, EC 4.1.1.48). Catalysed by indole-3-glycerol phosphate synthase: trpC (JY500_16620).
5. Indoleglycerol phosphate <=> L-Tryptophan. L-Serine + Indoleglycerol phosphate <=> L-Tryptophan + D-Glyceraldehyde 3-phosphate + H2O (R02722, EC 4.2.1.20). Catalysed by tryptophan synthase alpha chain: JY500_12945; tryptophan synthase beta chain: trpB (JY500_12950); tryptophan synthase beta chain: JY500_05450.

[Glyoxylate cycle (module M00012, complete in this genome)]
1. Acetyl-CoA + Oxaloacetate <=> Citrate. Reaction R00351 (gltA), as in step 1 of module M00009.
2. Citrate <=> cis-Aconitate. Reaction R01325 (acnB), as in step 2 of module M00009.
3. cis-Aconitate <=> Isocitrate. Reaction R01900 (acnB), as in step 2 of module M00009.
4. Isocitrate <=> Glyoxylate. Isocitrate <=> Succinate + Glyoxylate (R00479, EC 4.1.3.1). Catalysed by isocitrate/methylisocitrate lyase: aceA (JY500_15155).
5. Acetyl-CoA + Glyoxylate <=> (S)-Malate. (S)-Malate + CoA <=> Acetyl-CoA + H2O + Glyoxylate (R00472, EC 2.3.3.9). Catalysed by malate synthase: JY500_14200.
6. (S)-Malate <=> Oxaloacetate. Reaction R00342 (JY500_10135), as in step 10 of module M00009.

[Threonine biosynthesis, aspartate => homoserine => threonine (module M00018, complete in this genome)]
1. L-Aspartate <=> 4-Phospho-L-aspartate. Reaction R00480 (JY500_08040), as in step 1 of module M00016.
2. 4-Phospho-L-aspartate <=> L-Aspartate 4-semialdehyde. Reaction R02291 (asd), as in step 2 of module M00016.
3. L-Aspartate 4-semialdehyde <=> L-Homoserine. L-Homoserine + NAD+ <=> L-Aspartate 4-semialdehyde + NADH + H+ (R01773, EC 1.1.1.3). Catalysed by homoserine dehydrogenase: JY500_12030. Alternatively: L-Homoserine + NADP+ <=> L-Aspartate 4-semialdehyde + NADPH + H+ (R01775, EC 1.1.1.3). Catalysed by homoserine dehydrogenase: JY500_12030.
4. L-Homoserine <=> O-Phospho-L-homoserine. ATP + L-Homoserine <=> ADP + O-Phospho-L-homoserine (R01771, EC 2.7.1.39). Catalysed by phosphoserine / homoserine phosphotransferase: thrH (JY500_02110); homoserine kinase type II: JY500_17950.
5. O-Phospho-L-homoserine <=> L-Threonine. O-Phospho-L-homoserine + H2O <=> L-Threonine + Orthophosphate (R01466, EC 4.2.3.1). Catalysed by threonine synthase: JY500_12025.

[Denitrification, nitrate => nitrogen (module M00529, complete in this genome)]
1. Nitrate <=> Nitrite. Nitrite + Acceptor + H2O <=> Nitrate + Reduced acceptor (R00798, EC 1.7.99.-). Catalysed by assimilatory nitrate reductase catalytic subunit: JY500_16325; nitrate reductase (cytochrome): napA (JY500_18895); nitrate reductase (cytochrome), electron transfer subunit: JY500_18910.
Alternative to step 1: Nitrate <=> Nitrite. 2 Ferrocytochrome + Nitrate <=> 2 Ferricytochrome + Nitrite + H2O (R03071, EC 1.9.6.1). Catalysed by nitrate reductase (cytochrome): napA.
2. Nitrite <=> Nitric oxide. Nitric oxide + H2O + Ferricytochrome c <=> Nitrite + Ferrocytochrome c + H+ (R00783, EC 1.7.2.1). Catalysed by nitrite reductase (NO-forming) / hydroxylamine reductase: JY500_02610. Alternatively: Nitric oxide + H2O + Oxidized azurin <=> Nitrite + Reduced azurin + H+ (R00785, EC 1.7.2.1). Catalysed by nitrite reductase (NO-forming) / hydroxylamine reductase: JY500_02610.
3. Nitric oxide <=> Nitrous oxide. 2 Nitric oxide + 2 Ferrocytochrome c + 2 H+ <=> Nitrous oxide + 2 Ferricytochrome c + H2O (R00294, EC 1.7.2.5). Catalysed by nitric oxide reductase subunit C: JY500_10950, JY500_18425; nitric oxide reductase subunit B: JY500_10945, JY500_18430.
4. Nitrous oxide <=> Nitrogen. Nitrogen + 2 Ferricytochrome c + H2O <=> Nitrous oxide + 2 Ferrocytochrome c + 2 H+ (R02804, EC 1.7.2.4). Catalysed by nitrous-oxide reductase: JY500_02205.

[Pyrimidine deoxyribonucleotide biosynthesis, UDP => dTTP (module M00938, complete in this genome)]
1. UDP <=> dUDP. Reaction R02018 (JY500_12550, JY500_16250, JY500_16245), as in step 7 of module M00053.
2. dUDP <=> dUTP. Reaction R02331 (ndk), as in step 8 of module M00053.
3. dUTP <=> dUMP. dUTP + H2O <=> dUMP + Diphosphate (R02100, EC 3.6.1.23). Catalysed by dUTP diphosphatase: dut (JY500_14030).
4. dUMP <=> dTMP. dUMP + 5,10-Methylenetetrahydrofolate <=> Dihydrofolate + dTMP (R02101, EC 2.1.1.45). Catalysed by thymidylate synthase: JY500_15745.
5. dTMP <=> dTDP. ATP + dTMP <=> ADP + dTDP (R02094, EC 2.7.4.9). Catalysed by dTMP kinase: JY500_11260.
6. dTDP <=> dTTP. ATP + dTDP <=> ADP + dTTP (R02093, EC 2.7.4.6). Catalysed by nucleoside-diphosphate kinase: ndk.

[Adenine ribonucleotide degradation, AMP => Urate (module M00958, complete in this genome)]
1. AMP <=> IMP. Reaction R00181. No gene is listed for this step.
2. IMP <=> Inosine. IMP + H2O <=> Inosine + Orthophosphate (R01126, EC 3.1.3.5). Catalysed by 5'-nucleotidase: JY500_08385, JY500_11585; 5'/3'-nucleotidase: surE (JY500_08235).
3. From the substrate of step 1: AMP <=> Adenosine. AMP + H2O <=> Adenosine + Orthophosphate (R00183, EC 3.1.3.5). Catalysed by 5'-nucleotidase: JY500_08385, JY500_11585; 5'/3'-nucleotidase: surE.
4. Adenosine <=> Inosine. Adenosine + H2O <=> Inosine + Ammonia (R01560, EC 3.5.4.4). Catalysed by purine-nucleoside/S-methyl-5'-thioadenosine phosphorylase / adenosine deaminase: pgeF (JY500_13310).
5. Inosine <=> Hypoxanthine. Inosine + Orthophosphate <=> Hypoxanthine + alpha-D-Ribose 1-phosphate (R01863, EC 2.4.2.1). Catalysed by purine-nucleoside/S-methyl-5'-thioadenosine phosphorylase / adenosine deaminase: pgeF; purine/pyrimidine-nucleoside phosphorylase: JY500_07500.
6. Hypoxanthine <=> Xanthine. Hypoxanthine + NAD+ + H2O <=> Xanthine + NADH + H+ (R01768, EC 1.17.1.4). Catalysed by xanthine dehydrogenase small subunit: xdhA (JY500_10795); xanthine dehydrogenase large subunit: xdhB (JY500_10800).
7. Xanthine <=> Urate. Xanthine + NAD+ + H2O <=> Urate + NADH + H+ (R02103, EC 1.17.1.4). Catalysed by xanthine dehydrogenase small subunit: xdhA; xanthine dehydrogenase large subunit: xdhB.

[Ornithine biosynthesis, glutamate => ornithine (module M00028, complete in this genome)]
1. L-Glutamate <=> N-Acetyl-L-glutamate. Acetyl-CoA + L-Glutamate <=> CoA + N-Acetyl-L-glutamate (R00259, EC 2.3.1.1). Catalysed by amino-acid N-acetyltransferase: JY500_19240; glutamate N-acetyltransferase / amino-acid N-acetyltransferase: argJ (JY500_16660); amino-acid N-acetyltransferase: argA (JY500_03980).
2. N-Acetyl-L-glutamate <=> N-Acetyl-L-glutamate 5-phosphate. ATP + N-Acetyl-L-glutamate <=> ADP + N-Acetyl-L-glutamate 5-phosphate (R02649, EC 2.7.2.8). Catalysed by acetylglutamate kinase: argB (JY500_05840).
3. N-Acetyl-L-glutamate 5-phosphate <=> N-Acetyl-L-glutamate 5-semialdehyde. N-Acetyl-L-glutamate 5-semialdehyde + Orthophosphate + NADP+ <=> N-Acetyl-L-glutamate 5-phosphate + NADPH + H+ (R03443, EC 1.2.1.38). Catalysed by N-acetyl-gamma-glutamyl-phosphate reductase: JY500_06905.
4. N-Acetyl-L-glutamate 5-semialdehyde <=> N-Acetylornithine. N-Acetylornithine + 2-Oxoglutarate <=> N-Acetyl-L-glutamate 5-semialdehyde + L-Glutamate (R02283, EC 2.6.1.11). Catalysed by acetylornithine/N-succinyldiaminopimelate aminotransferase: JY500_17485.
5. N-Acetylornithine <=> L-Ornithine. N-Acetylornithine + L-Glutamate <=> L-Ornithine + N-Acetyl-L-glutamate (R02282, EC 2.3.1.35). Catalysed by glutamate N-acetyltransferase / amino-acid N-acetyltransferase: argJ.

[Guanine ribonucleotide biosynthesis, IMP => GDP,GTP (module M00050, complete in this genome)]
1. IMP <=> Xanthosine 5'-phosphate. IMP + NAD+ + H2O <=> Xanthosine 5'-phosphate + NADH + H+ (R01130, EC 1.1.1.205). Catalysed by IMP dehydrogenase: guaB (JY500_11315).
2. Xanthosine 5'-phosphate <=> GMP. ATP + Xanthosine 5'-phosphate + Ammonia <=> AMP + Diphosphate + GMP (R01230, EC 6.3.5.2). Catalysed by GMP synthase (glutamine-hydrolysing): guaA (JY500_11310). Alternatively: ATP + Xanthosine 5'-phosphate + L-Glutamine + H2O <=> AMP + Diphosphate + GMP + L-Glutamate (R01231, EC 6.3.5.2). Catalysed by GMP synthase (glutamine-hydrolysing): guaA.
3. GMP <=> GDP. ATP + GMP <=> ADP + GDP (R00332, EC 2.7.4.8). Catalysed by guanylate kinase: gmk (JY500_01565).
4. GDP <=> GTP. ATP + GDP <=> ADP + GTP (R00330, EC 2.7.4.6). Catalysed by nucleoside-diphosphate kinase: ndk.

[Pyrimidine ribonucleotide biosynthesis, UMP => UDP/UTP,CDP/CTP (module M00052, complete in this genome)]
1. UMP <=> UDP. ATP + UMP <=> ADP + UDP (R00158, EC 2.7.4.22). Catalysed by uridylate kinase: JY500_11415.
2. UDP <=> UTP. ATP + UDP <=> ADP + UTP (R00156, EC 2.7.4.6). Catalysed by nucleoside-diphosphate kinase: ndk.
3. UTP <=> CTP. ATP + UTP + Ammonia <=> ADP + Orthophosphate + CTP (R00571, EC 6.3.4.2). Catalysed by CTP synthase: JY500_09505. Alternatively: ATP + UTP + L-Glutamine + H2O <=> ADP + Orthophosphate + CTP + L-Glutamate (R00573, EC 6.3.4.2). Catalysed by CTP synthase: JY500_09505.
4. CTP <=> CDP. ATP + CDP <=> ADP + CTP (R00570, EC 2.7.4.6). Catalysed by nucleoside-diphosphate kinase: ndk.

[ADP-LDmanHep biosynthesis, sedoheptulose-7P => ADP-LDmanHep (module M00064, complete in this genome)]
1. Sedoheptulose 7-phosphate <=> D-glycero-beta-D-manno-Heptose 7-phosphate (R05645, EC 5.3.1.28). Catalysed by D-sedoheptulose 7-phosphate isomerase: JY500_03815.
2. D-glycero-beta-D-manno-Heptose 7-phosphate <=> D-glycero-beta-D-manno-Heptose 1,7-bisphosphate. ATP + D-glycero-beta-D-manno-Heptose 7-phosphate <=> ADP + D-glycero-beta-D-manno-Heptose 1,7-bisphosphate (R05646, EC 2.7.1.167). Catalysed by D-glycero-beta-D-manno-heptose-7-phosphate kinase: rfaE1 (JY500_08165).
3. D-glycero-beta-D-manno-Heptose 1,7-bisphosphate <=> D-glycero-beta-D-manno-Heptose 1-phosphate. D-glycero-beta-D-manno-Heptose 1,7-bisphosphate + H2O <=> D-glycero-beta-D-manno-Heptose 1-phosphate + Orthophosphate (R05647, EC 3.1.3.82). Catalysed by D-glycero-D-manno-heptose 1,7-bisphosphate phosphatase: JY500_12310, gmhB (JY500_17155).
4. D-glycero-beta-D-manno-Heptose 1-phosphate <=> ADP-D-glycero-beta-D-manno-heptose. ATP + D-glycero-beta-D-manno-Heptose 1-phosphate <=> Diphosphate + ADP-D-glycero-beta-D-manno-heptose (R05644, EC 2.7.7.70). Catalysed by D-glycero-beta-D-manno-heptose 1-phosphate adenylyltransferase: rfaE2 (JY500_04800).
5. ADP-D-glycero-beta-D-manno-heptose <=> ADP-L-glycero-beta-D-manno-heptose (R05176, EC 5.1.3.20). Catalysed by ADP-L-glycero-D-manno-heptose 6-epimerase: rfaD (JY500_08170).

[Tyrosine degradation, tyrosine => homogentisate (module M00044, complete in this genome)]
1. L-Tyrosine <=> 3-(4-Hydroxyphenyl)pyruvate. L-Tyrosine + 2-Oxoglutarate <=> 3-(4-Hydroxyphenyl)pyruvate + L-Glutamate (R00734, EC 2.6.1.57, 2.6.1.9). Catalysed by histidinol-phosphate aminotransferase: JY500_04590, JY500_08110; aromatic-amino-acid transaminase: JY500_15015.
2. 3-(4-Hydroxyphenyl)pyruvate <=> Homogentisate. 3-(4-Hydroxyphenyl)pyruvate + Oxygen <=> Homogentisate + CO2 (R02521, EC 1.13.11.27). Catalysed by 4-hydroxyphenylpyruvate dioxygenase: hppD (JY500_14410).
3. Homogentisate <=> 4-Maleylacetoacetate. Homogentisate + Oxygen <=> 4-Maleylacetoacetate (R02519, EC 1.13.11.5). Catalysed by homogentisate 1,2-dioxygenase: JY500_14400.
4. 4-Maleylacetoacetate <=> 4-Fumarylacetoacetate (R03181, EC 5.2.1.2). Catalysed by maleylacetoacetate isomerase: maiA (JY500_14385).
5. 4-Fumarylacetoacetate <=> Acetoacetate + Fumarate. Acetoacetate + Fumarate <=> 4-Fumarylacetoacetate + H2O (R01364, EC 3.7.1.2). Catalysed by fumarylacetoacetate (FAA) hydrolase: JY500_14395.

[NAD biosynthesis, aspartate => quinolinate => NAD (module M00115, complete in this genome)]
1. L-Aspartate <=> Iminoaspartate. L-Aspartate + Oxygen <=> Iminoaspartate + Hydrogen peroxide (R00481, EC 1.4.3.16). Catalysed by L-aspartate oxidase: nadB (JY500_14920).
2. Iminoaspartate <=> Quinolinate. Quinolinate + 2 H2O + Orthophosphate <=> Iminoaspartate + Glycerone phosphate (R04292, EC 2.5.1.72). Catalysed by quinolinate synthase: nadA (JY500_17780).
3. Quinolinate <=> Nicotinate D-ribonucleotide. Nicotinate D-ribonucleotide + Diphosphate + CO2 <=> Quinolinate + 5-Phospho-alpha-D-ribose 1-diphosphate (R03348, EC 2.4.2.19). Catalysed by nicotinate-nucleotide pyrophosphorylase (carboxylating): nadC (JY500_12015).
4. Nicotinate D-ribonucleotide <=> Deamino-NAD+. ATP + Nicotinate D-ribonucleotide <=> Diphosphate + Deamino-NAD+ (R03005, EC 2.7.7.18). Catalysed by nicotinate-nucleotide adenylyltransferase: nadD (JY500_17965).
5. Deamino-NAD+ <=> NAD+. ATP + Deamino-NAD+ + L-Glutamine + H2O <=> AMP + Diphosphate + NAD+ + L-Glutamate (R00257, EC 6.3.5.1). Catalysed by NAD+ synthase (glutamine-hydrolysing): JY500_06275.

[Coenzyme A biosynthesis, pantothenate => CoA (module M00120, complete in this genome)]
1. Pantothenate <=> D-4'-Phosphopantothenate. ATP + Pantothenate <=> ADP + D-4'-Phosphopantothenate (R03018, EC 2.7.1.33). Catalysed by type III pantothenate kinase: JY500_17745.
2. D-4'-Phosphopantothenate <=> (R)-4'-Phosphopantothenoyl-L-cysteine. CTP + D-4'-Phosphopantothenate + L-Cysteine <=> CMP + Diphosphate + (R)-4'-Phosphopantothenoyl-L-cysteine (R04231, EC 6.3.2.5). Catalysed by phosphopantothenoylcysteine decarboxylase / phosphopantothenate---cysteine ligase: coaBC (JY500_14035).
3. (R)-4'-Phosphopantothenoyl-L-cysteine <=> Pantetheine 4'-phosphate. (R)-4'-Phosphopantothenoyl-L-cysteine <=> Pantetheine 4'-phosphate + CO2 (R03269, EC 4.1.1.36). Catalysed by phosphopantothenoylcysteine decarboxylase / phosphopantothenate---cysteine ligase: coaBC.
4. Pantetheine 4'-phosphate <=> Dephospho-CoA. ATP + Pantetheine 4'-phosphate <=> Diphosphate + Dephospho-CoA (R03035, EC 2.7.7.3). Catalysed by pantetheine-phosphate adenylyltransferase: coaD (JY500_02985).
5. Dephospho-CoA <=> CoA. ATP + Dephospho-CoA <=> ADP + CoA (R00130, EC 2.7.1.24). Catalysed by dephospho-CoA kinase: JY500_03505.

[Biotin biosynthesis, pimeloyl-ACP/CoA => biotin (module M00123, complete in this genome)]
1. Pimeloyl-[acyl-carrier protein] <=> 8-Amino-7-oxononanoate. Pimeloyl-[acyl-carrier protein] + L-Alanine <=> 8-Amino-7-oxononanoate + Acyl-carrier protein + CO2 (R10124, EC 2.3.1.47). Catalysed by 8-amino-7-oxononanoate synthase: bioF (JY500_13070).
2. New starting compound: Pimeloyl-CoA <=> 8-Amino-7-oxononanoate. Pimeloyl-CoA + L-Alanine <=> 8-Amino-7-oxononanoate + CoA + CO2 (R03210, EC 2.3.1.47). Catalysed by 8-amino-7-oxononanoate synthase: bioF.
3. 8-Amino-7-oxononanoate <=> 7,8-Diaminononanoate. S-Adenosyl-L-methionine + 8-Amino-7-oxononanoate <=> S-Adenosyl-4-methylthio-2-oxobutanoate + 7,8-Diaminononanoate (R03231, EC 2.6.1.62). Catalysed by adenosylmethionine---8-amino-7-oxononanoate aminotransferase: JY500_13065.
4. 7,8-Diaminononanoate <=> Dethiobiotin. ATP + 7,8-Diaminononanoate + CO2 <=> ADP + Orthophosphate + Dethiobiotin (R03182, EC 6.3.3.3). Catalysed by dethiobiotin synthetase: bioD (JY500_13085).
5. Dethiobiotin <=> Biotin. Dethiobiotin + Sulfur donor + 2 S-Adenosyl-L-methionine + 2 e- + 2 H+ <=> Biotin + 2 L-Methionine + 2 5'-Deoxyadenosine (R01078, EC 2.8.1.6). Catalysed by biotin synthase: bioB (JY500_15820).

[Galactonate degradation, De Ley-Doudoroff pathway, galactonate => glycerate-3P (module M00552, complete in this genome)]
1. D-Galactonate <=> 2-Dehydro-3-deoxy-D-galactonate. D-Galactonate <=> 2-Dehydro-3-deoxy-D-galactonate + H2O (R03033, EC 4.2.1.6). Catalysed by galactonate dehydratase: dgoD (JY500_07800).
2. 2-Dehydro-3-deoxy-D-galactonate <=> 2-Dehydro-3-deoxy-6-phospho-D-galactonate. ATP + 2-Dehydro-3-deoxy-D-galactonate <=> ADP + 2-Dehydro-3-deoxy-6-phospho-D-galactonate (R03387, EC 2.7.1.58). Catalysed by 2-dehydro-3-deoxygalactonokinase: JY500_07780.
3. 2-Dehydro-3-deoxy-6-phospho-D-galactonate <=> D-Glyceraldehyde 3-phosphate. 2-Dehydro-3-deoxy-6-phospho-D-galactonate <=> Pyruvate + D-Glyceraldehyde 3-phosphate (R01064, EC 4.1.2.21). Catalysed by 2-dehydro-3-deoxyphosphogalactonate aldolase: JY500_07795.
4. D-Glyceraldehyde 3-phosphate <=> 3-Phospho-D-glyceroyl phosphate. Reaction R01061 (gap), as in step 6 of module M00001.
5. 3-Phospho-D-glyceroyl phosphate <=> 3-Phospho-D-glycerate. Reaction R01512 (JY500_03940, JY500_05530), as in step 7 of module M00001.

[Arginine succinyltransferase pathway, arginine => glutamate (module M00879, complete in this genome)]
1. L-Arginine <=> N2-Succinyl-L-arginine. Succinyl-CoA + L-Arginine <=> CoA + N2-Succinyl-L-arginine (R00832, EC 2.3.1.109). Catalysed by arginine N-succinyltransferase: JY500_07655, JY500_07660, astA (JY500_14360), JY500_14365.
2. N2-Succinyl-L-arginine <=> N2-Succinyl-L-ornithine. N2-Succinyl-L-arginine + 2 H2O <=> N2-Succinyl-L-ornithine + CO2 + 2 Ammonia (R04189, EC 3.5.3.23). Catalysed by succinylarginine dihydrolase: astB (JY500_14350).
3. N2-Succinyl-L-ornithine <=> N-Succinyl-L-glutamate 5-semialdehyde. N2-Succinyl-L-ornithine + 2-Oxoglutarate <=> N-Succinyl-L-glutamate 5-semialdehyde + L-Glutamate (R04217, EC 2.6.1.81). Catalysed by succinylornithine aminotransferase: JY500_14370.
4. N-Succinyl-L-glutamate 5-semialdehyde <=> N-Succinyl-L-glutamate. N-Succinyl-L-glutamate 5-semialdehyde + NAD+ + H2O <=> N-Succinyl-L-glutamate + NADH + H+ (R05049, EC 1.2.1.71). Catalysed by succinylglutamic semialdehyde dehydrogenase: astD (JY500_14355).
5. N-Succinyl-L-glutamate <=> L-Glutamate. N-Succinyl-L-glutamate + H2O <=> L-Glutamate + Succinate (R00411, EC 3.5.1.96). Catalysed by succinylglutamate desuccinylase: JY500_14345.

[Molybdenum cofactor biosynthesis, GTP => molybdenum cofactor (module M00880, complete in this genome)]
1. GTP <=> (8S)-3',8-Cyclo-7,8-dihydroguanosine 5'-triphosphate. GTP + S-Adenosyl-L-methionine + Reduced acceptor <=> (8S)-3',8-Cyclo-7,8-dihydroguanosine 5'-triphosphate + 5'-Deoxyadenosine + L-Methionine + Acceptor (R09394, EC 4.1.99.22). Catalysed by GTP 3',8-cyclase: moaA (JY500_09860).
2. (8S)-3',8-Cyclo-7,8-dihydroguanosine 5'-triphosphate <=> Precursor Z. (8S)-3',8-Cyclo-7,8-dihydroguanosine 5'-triphosphate + H2O <=> Precursor Z + Diphosphate (R11372, EC 4.6.1.17). Catalysed by cyclic pyranopterin monophosphate synthase: moaC (JY500_15180).
3. Precursor Z <=> Molybdopterin. Precursor Z + 2 Thiocarboxy-[sulfur-carrier protein] <=> Molybdopterin + 2 Sulfur-carrier protein (R09395, EC 2.8.1.12). Catalysed by molybdopterin synthase catalytic subunit: moaE (JY500_11210).
4. Molybdopterin <=> Adenylated molybdopterin. ATP + Molybdopterin <=> Diphosphate + Adenylated molybdopterin (R09726, EC 2.7.7.75). Catalysed by molybdopterin adenylyltransferase: mog (JY500_06690).
5. Adenylated molybdopterin <=> Molybdoenzyme molybdenum cofactor. Adenylated molybdopterin + Molybdate <=> Molybdoenzyme molybdenum cofactor + AMP + H2O (R09735, EC 2.10.1.1). Catalysed by molybdopterin molybdotransferase: JY500_11220.

[Adenine ribonucleotide biosynthesis, IMP => ADP,ATP (module M00049, complete in this genome)]
1. IMP <=> N6-(1,2-Dicarboxyethyl)-AMP. GTP + IMP + L-Aspartate <=> GDP + Orthophosphate + N6-(1,2-Dicarboxyethyl)-AMP (R01135, EC 6.3.4.4). Catalysed by adenylosuccinate synthase: JY500_15540.
2. N6-(1,2-Dicarboxyethyl)-AMP <=> AMP. N6-(1,2-Dicarboxyethyl)-AMP <=> Fumarate + AMP (R01083, EC 4.3.2.2). Catalysed by adenylosuccinate lyase: purB.
3. AMP <=> ADP. ATP + AMP <=> 2 ADP (R00127, EC 2.7.4.3). Catalysed by adenylate kinase: adk (JY500_07435).
4. ADP <=> ATP. ATP + NDP <=> ADP + Nucleoside triphosphate (R00331, EC 2.7.4.6). Catalysed by nucleoside-diphosphate kinase: ndk.

[Polyamine biosynthesis, arginine => agmatine => putrescine => spermidine (module M00133, complete in this genome)]
1. L-Arginine <=> Agmatine. L-Arginine <=> Agmatine + CO2 (R00566, EC 4.1.1.19). Catalysed by arginine decarboxylase: JY500_15690.
2. Agmatine <=> Putrescine. Agmatine + H2O <=> Putrescine + Urea (R01157, EC 3.5.3.11). Catalysed by agmatinase: speB (JY500_13575).
3. New starting compound: S-Adenosyl-L-methionine <=> S-Adenosylmethioninamine. S-Adenosyl-L-methionine + H+ <=> S-Adenosylmethioninamine + CO2 (R00178, EC 4.1.1.50). Catalysed by S-adenosylmethionine decarboxylase: JY500_00425.
4. S-Adenosylmethioninamine + Putrescine <=> Spermidine. S-Adenosylmethioninamine + Putrescine <=> 5'-Methylthioadenosine + Spermidine (R01920, EC 2.5.1.16). Catalysed by spermidine synthase: JY500_06205, JY500_17720, JY500_20895.

[CMP-KDO biosynthesis, ribulose-5P => CMP-KDO (module M00063, complete in this genome)]
1. D-Ribulose 5-phosphate <=> D-Arabinose 5-phosphate. D-Arabinose 5-phosphate <=> D-Ribulose 5-phosphate (R01530, EC 5.3.1.13). Catalysed by arabinose-5-phosphate isomerase: JY500_04450.
2. D-Arabinose 5-phosphate <=> 3-Deoxy-D-manno-octulosonate 8-phosphate. 3-Deoxy-D-manno-octulosonate 8-phosphate + Orthophosphate <=> Phosphoenolpyruvate + D-Arabinose 5-phosphate + H2O (R03254, EC 2.5.1.55). Catalysed by 2-dehydro-3-deoxyphosphooctonate aldolase (KDO 8-P synthase): kdsA (JY500_09510).
3. 3-Deoxy-D-manno-octulosonate 8-phosphate <=> 3-Deoxy-D-manno-octulosonate. 3-Deoxy-D-manno-octulosonate 8-phosphate + H2O <=> 3-Deoxy-D-manno-octulosonate + Orthophosphate (R03350, EC 3.1.3.45). Catalysed by 3-deoxy-D-manno-octulosonate 8-phosphate phosphatase (KDO 8-P phosphatase): JY500_04445.
4. 3-Deoxy-D-manno-octulosonate <=> CMP-3-deoxy-D-manno-octulosonate. CTP + 3-Deoxy-D-manno-octulosonate <=> Diphosphate + CMP-3-deoxy-D-manno-octulosonate (R03351, EC 2.7.7.38). Catalysed by 3-deoxy-manno-octulosonate cytidylyltransferase (CMP-KDO synthetase): kdsB (JY500_07430).

[Histidine degradation, histidine => N-formiminoglutamate => glutamate (module M00045, complete in this genome)]
1. L-Histidine <=> Urocanate. L-Histidine <=> Urocanate + Ammonia (R01168, EC 4.3.1.3). Catalysed by histidine ammonia-lyase: JY500_15370, hutH (JY500_17920).
2. Urocanate <=> 4-Imidazolone-5-propanoate. 4-Imidazolone-5-propanoate <=> Urocanate + H2O (R02914, EC 4.2.1.49). Catalysed by urocanate hydratase: JY500_17915.
3. 4-Imidazolone-5-propanoate <=> N-Formimino-L-glutamate. 4-Imidazolone-5-propanoate + H2O <=> N-Formimino-L-glutamate (R02288, EC 3.5.2.7). Catalysed by imidazolonepropionase: JY500_17930.
4. N-Formimino-L-glutamate <=> N-Formyl-L-glutamate. Reaction R02286. No gene is listed for this step.
5. N-Formyl-L-glutamate <=> L-Glutamate. Reaction R00525. No gene is listed for this step.
Alternative to steps 4-5: N-Formimino-L-glutamate <=> L-Glutamate. N-Formimino-L-glutamate + H2O <=> L-Glutamate + Formamide (R02285, EC 3.5.3.8). Catalysed by formiminoglutamase: JY500_17925.

[Entner-Doudoroff pathway, glucose-6P => glyceraldehyde-3P + pyruvate (module M00008, complete in this genome)]
1. beta-D-Glucose 6-phosphate <=> D-Glucono-1,5-lactone 6-phosphate. Reaction R02736 (zwf), as in step 1 of module M00004.
2. D-Glucono-1,5-lactone 6-phosphate <=> 6-Phospho-D-gluconate. Reaction R02035 (pgl), as in step 2 of module M00004.
3. 6-Phospho-D-gluconate <=> 2-Dehydro-3-deoxy-6-phospho-D-gluconate. 6-Phospho-D-gluconate <=> 2-Dehydro-3-deoxy-6-phospho-D-gluconate + H2O (R02036, EC 4.2.1.12). Catalysed by phosphogluconate dehydratase: JY500_09380.
4. 2-Dehydro-3-deoxy-6-phospho-D-gluconate <=> D-Glyceraldehyde 3-phosphate + Pyruvate (R05605, EC 4.1.2.14). Catalysed by 2-dehydro-3-deoxyphosphogluconate aldolase / (4S)-4-hydroxy-2-oxoglutarate aldolase: eda (JY500_09385).

[UDP-Glc biosynthesis, Glc => UDP-Glc (module M00549, complete in this genome)]
1. alpha-D-Glucose <=> alpha-D-Glucose 6-phosphate. Reaction R01786 (JY500_09365, JY500_09430), as in step 1 of module M00001. Alternatively: Reaction R02189 (JY500_21540), as in step 1 of module M00001.
2. alpha-D-Glucose 6-phosphate <=> D-Glucose 1-phosphate. D-Glucose 1-phosphate <=> alpha-D-Glucose 6-phosphate (R00959, EC 5.4.2.2). Catalysed by phosphoglucomutase: pgm (JY500_14255); phosphomannomutase / phosphoglucomutase: JY500_14550.
3. D-Glucose 1-phosphate <=> UDP-glucose. UTP + D-Glucose 1-phosphate <=> Diphosphate + UDP-glucose (R00289, EC 2.7.7.9). Catalysed by UTP--glucose-1-phosphate uridylyltransferase: galU (JY500_11455).

[Glycine cleavage system (module M00621, complete in this genome)]
1. Glycine + Lipoylprotein <=> [Protein]-S8-aminomethyldihydrolipoyllysine + CO2 (R03425, EC 1.4.4.2). Catalysed by glycine cleavage system P protein (glycine dehydrogenase): gcvP (JY500_04220).
2. [Protein]-S8-aminomethyldihydrolipoyllysine + Tetrahydrofolate <=> Dihydrolipoylprotein + 5,10-Methylenetetrahydrofolate + Ammonia (R04125, EC 2.1.2.10). Catalysed by glycine cleavage system T protein (aminomethyltransferase): gcvT (JY500_04230).
3. Dihydrolipoylprotein <=> Lipoylprotein. Dihydrolipoylprotein + NAD+ <=> Lipoylprotein + NADH + H+ (R03815, EC 1.8.1.4). Catalysed by dihydrolipoyl dehydrogenase: lpdA.
4. From the substrate of step 2: Glycine + Tetrahydrofolate <=> Ammonia + 5,10-Methylenetetrahydrofolate. Glycine + Tetrahydrofolate + NAD+ <=> 5,10-Methylenetetrahydrofolate + Ammonia + CO2 + NADH + H+ (R01221, EC 1.4.1.27). Catalysed by glycine cleavage system P protein (glycine dehydrogenase): gcvP; dihydrolipoyl dehydrogenase: lpdA; glycine cleavage system T protein (aminomethyltransferase): gcvT; glycine cleavage system H protein: gcvH (JY500_04225).

[Galactose degradation, Leloir pathway, galactose => alpha-D-glucose-1P (module M00632, complete in this genome)]
1. D-Galactose <=> alpha-D-Galactose (R10619, EC 5.1.3.3). Catalysed by aldose 1-epimerase: JY500_07825, JY500_16860.
2. alpha-D-Galactose <=> alpha-D-Galactose 1-phosphate. ATP + alpha-D-Galactose <=> ADP + alpha-D-Galactose 1-phosphate (R01092, EC 2.7.1.6). Catalysed by galactokinase: galK (JY500_07820).
3. alpha-D-Galactose 1-phosphate + UDP-glucose <=> UDP-alpha-D-galactose + D-Glucose 1-phosphate. UDP-glucose + alpha-D-Galactose 1-phosphate <=> D-Glucose 1-phosphate + UDP-alpha-D-galactose (R00955, EC 2.7.7.12). Catalysed by UDPglucose--hexose-1-phosphate uridylyltransferase: galT (JY500_07815).
4. UDP-alpha-D-galactose <=> UDP-glucose. UDP-glucose <=> UDP-alpha-D-galactose (R00291, EC 5.1.3.2). Catalysed by UDP-glucose 4-epimerase: galE (JY500_04060), galE (JY500_07810).

[Leucine biosynthesis, 2-oxoisovalerate => 2-oxoisocaproate (module M00432, complete in this genome)]
1. 3-Methyl-2-oxobutanoic acid + Acetyl-CoA <=> alpha-Isopropylmalate. alpha-Isopropylmalate + CoA <=> Acetyl-CoA + 3-Methyl-2-oxobutanoic acid + H2O (R01213, EC 2.3.3.13). Catalysed by 2-isopropylmalate synthase: leuA (JY500_02310), JY500_06860.
2. alpha-Isopropylmalate => (2R,3S)-3-Isopropylmalate. alpha-Isopropylmalate <=> 2-Isopropylmaleate + H2O (R03968, EC 4.2.1.33). Catalysed by 3-isopropylmalate/(R)-2-methylmalate dehydratase large subunit: leuC (JY500_12995); 3-isopropylmalate/(R)-2-methylmalate dehydratase small subunit: leuD (JY500_12985). Then: (2R,3S)-3-Isopropylmalate <=> 2-Isopropylmaleate + H2O (R04001, EC 4.2.1.33). Catalysed by 3-isopropylmalate/(R)-2-methylmalate dehydratase large subunit: leuC; 3-isopropylmalate/(R)-2-methylmalate dehydratase small subunit: leuD.
3. (2R,3S)-3-Isopropylmalate <=> 4-Methyl-2-oxopentanoate. (2R,3S)-3-Isopropylmalate + NAD+ <=> (2S)-2-Isopropyl-3-oxosuccinate + NADH + H+ (R04426, EC 1.1.1.85). Catalysed by 3-isopropylmalate dehydrogenase: leuB (JY500_12980). Then: 4-Methyl-2-oxopentanoate + CO2 <=> (2S)-2-Isopropyl-3-oxosuccinate (R01652). Non-enzymatic.

[Fatty acid biosynthesis, initiation (module M00082, complete in this genome)]
1. Acetyl-CoA <=> Malonyl-CoA. ATP + Acetyl-CoA + HCO3- <=> ADP + Orthophosphate + Malonyl-CoA (R00742, EC 6.4.1.2). Catalysed by acetyl-CoA carboxylase, biotin carboxylase subunit: accC (JY500_02800); acetyl-CoA carboxylase carboxyl transferase subunit alpha: JY500_15755; acetyl-CoA carboxylase carboxyl transferase subunit beta: JY500_12940; acetyl-CoA carboxylase biotin carboxyl carrier protein: JY500_02805.
2. Malonyl-CoA <=> Malonyl-[acyl-carrier protein]. Malonyl-CoA + Acyl-carrier protein <=> CoA + Malonyl-[acyl-carrier protein] (R01626, EC 2.3.1.39). Catalysed by [acyl-carrier-protein] S-malonyltransferase: fabD (JY500_14940).
3. From the substrate of step 1: Acetyl-CoA <=> Acetyl-[acyl-carrier protein]. Reaction R01624. No gene is listed for this step.
